# Cardiolipin Biosynthesis CL(11:0/a-13:0/i-22:0/a-25:0) (SMP0260492)

Organism: Mus musculus
Category: Metabolite Pathway / Metabolic

## Description
Cardiolipin (CL) is an important component of the inner mitochondrial membrane where it constitutes about 20% of the total lipid composition. It is essential for the optimal function of numerous enzymes that are involved in mitochondrial energy metabolism (Wikipedia). Cardiolipin biosynthesis occurs mainly in the mitochondria, but there also exists an alternative synthesis route for CDP-diacylglycerol that takes place in the endoplasmic reticulum. This second route may supplement this pathway. All membrane-localized enzymes are coloured dark green in the image. First, dihydroxyacetone phosphate (or glycerone phosphate) from glycolysis is used by the cytosolic enzyme glycerol-3-phosphate dehydrogenase [NAD(+)] to synthesize sn-glycerol 3-phosphate. Second, the mitochondrial outer membrane enzyme glycerol-3-phosphate acyltransferase esterifies an acyl-group to the sn-1 position of sn-glycerol 3-phosphate to form 1-acyl-sn-glycerol 3-phosphate (lysophosphatidic acid or LPA). Third, the enzyme 1-acyl-sn-glycerol-3-phosphate acyltransferase converts LPA into phosphatidic acid (PA or 1,2-diacyl-sn-glycerol 3-phosphate) by esterifying an acyl-group to the sn-2 position of the glycerol backbone. PA is then transferred to the inner mitochondrial membrane to continue cardiolipin synthesis. Fourth, magnesium-dependent phosphatidate cytidylyltransferase catalyzes the conversion of PA into CDP-diacylglycerol. Fifth, CDP-diacylglycerol--glycerol-3-phosphate 3-phosphatidyltransferase synthesizes phosphatidylglycerophosphate (PGP). Sixth, phosphatidylglycerophosphatase and protein-tyrosine phosphatase dephosphorylates PGP to form phosphatidylglycerol (PG). Last, cardiolipin synthase catalyzes the synthesis of cardiolipin by transferring a phosphatidyl group from a second CDP-diacylglycerol to PG. It requires a divalent metal cation cofactor.

## References
PMID 3027100, PMID 3755721, PMID 3015943, PMID 1721057, PMID 16682971, PMID 16141072